Histidine metabolism in Mitsuokella jalaludinii DSM 13811
Subsystem of AGORA 1.03 Mitsuokella jalaludinii DSM 13811, a genome-scale metabolic model of Mitsuokella jalaludinii DSM 13811. It holds 14 reactions and 16 genes.

reaction | equation | compartment | EC | gene rule | PMID
ATP phosphoribosyltransferase | ATP + 5-Phospho-alpha-D-ribose 1-diphosphate → Diphosphate + 1-(5-Phosphoribosyl)-ATP | cytosol | 2.4.2.17 | g.241944.CDS.396 or (g.241944.CDS.108 and unknown gene) | -
phosphoribosyl-ATP pyrophosphatase | H2O + 1-(5-Phosphoribosyl)-ATP → H+ + Diphosphate + 1-(5-Phosphoribosyl)-AMP | cytosol | 3.6.1.31 | g.241944.CDS.359 and g.241944.CDS.359 | -
phosphoribosyl-AMP cyclohydrolase | H2O + 1-(5-Phosphoribosyl)-AMP → 1-(5-Phosphoribosyl)-5-[(5-phosphoribosylamino)methylideneamino]imidazole-4-carboxamide | cytosol | 3.5.4.19 | g.241944.CDS.359 and g.241944.CDS.359 | -
1-(5-phosphoribosyl)-5-[(5-phosphoribosylamino)methylideneamino)imidazole-4-carboxamide isomerase | 1-(5-Phosphoribosyl)-5-[(5-phosphoribosylamino)methylideneamino]imidazole-4-carboxamide ⇌ 5-[(5-phospho-1-deoxyribulos-1-ylamino)methylideneamino]-1-(5-phosphoribosyl)imidazole-4-carboxamide | cytosol | 5.3.1.16 | g.241944.CDS.41 | -
Imidazole-glycerol-3-phosphate synthase | L-glutamine + 5-[(5-phospho-1-deoxyribulos-1-ylamino)methylideneamino]-1-(5-phosphoribosyl)imidazole-4-carboxamide → 5-Amino-1-(5-Phospho-D-ribosyl)imidazole-4-carboxamide + D-erythro-1-(Imidazol-4-yl)glycerol 3-phosphate + L-glutamate(1-) + H+ | cytosol | 2.4.2.-, 4.1.3.-, 4.3.2. | g.241944.CDS.147 and g.241944.CDS.23 | -
imidazoleglycerol-phosphate dehydratase | D-erythro-1-(Imidazol-4-yl)glycerol 3-phosphate → H2O + 3-(Imidazol-4-yl)-2-oxopropyl phosphate | cytosol | 4.2.1.19 | g.241944.CDS.893 | -
Histidinol-phosphate aminotransferase (EC 2.6.1.9) | 2-Oxoglutarate + L-Histidinol phosphate ⇌ L-glutamate(1-) + 3-(Imidazol-4-yl)-2-oxopropyl phosphate | cytosol | 2.6.1.9 | g.241944.CDS.488 and unknown gene | -
formimidoylglutamase | N-Formimidoyl-L-glutamate + H2O + H+ → Formamide + L-glutamate(1-) | cytosol | 3.5.3.8 | g.241944.CDS.1856 or g.241944.CDS.1531 | -
histidinol-phosphatase | H2O + L-Histidinol phosphate → L-Histidinol + phosphate | cytosol | 3.1.3.15 | g.241944.CDS.1627 or g.241944.CDS.1512 or g.241944.CDS.813 | -
histidinol dehydrogenase | H2O + L-Histidinol + 2 NAD+ → 3 H+ + L-histidine + 2 NADH | cytosol | 1.1.1.23 | g.241944.CDS.316 | -
L-histidinol:NAD+ oxidoreductase | L-Histidinol + NAD+ ⇌ H+ + L-Histidinal + NADH | cytosol | - | g.241944.CDS.316 or g.241944.CDS.316 | -
L-histidinal:NAD+ oxidoreductase | H2O + L-Histidinal + NAD+ → 2 H+ + L-histidine + NADH | cytosol | - | g.241944.CDS.316 or g.241944.CDS.316 | -
Imidazole Acetaldeyde Dehydrogenase | H2O + imidazole-4-acetaldehyde + NAD+ → 2 H+ + imidazol-4-ylacetate + NADH | cytosol | 1.2.1.3 | g.241944.CDS.535 | -
iad[c] amidohydrolase | H2O + Indole-3-acetamide → indole-3-acetate + Ammonium | cytosol | - | g.241944.CDS.2146 | -